Cardiolipin Biosynthesis CL(i-14:0/a-13:0/i-15:0/a-13:0) (SMP0060993, PW061943)

Organism: Homo sapiens
Category: Disease

Description:
Cardiolipin (CL) is an important component of the inner mitochondrial membrane where it constitutes about 20% of the total lipid composition. It is essential for the optimal function of numerous enzymes that are involved in mitochondrial energy metabolism. (Wikipedia) Cardiolipin biosynthesis occurs mainly in the mitochondria, but there also exists an alternative synthesis route for CDP-diacylglycerol that takes place in the endoplasmic reticulum. This second route may supplement this pathway. All membrane-localized enzymes are coloured dark green in the image. First, dihydroxyacetone phosphate (or glycerone phosphate) from glycolysis is used by the cytosolic enzyme glycerol-3-phosphate dehydrogenase [NAD(+)] to synthesize sn-glycerol 3-phosphate. Second, the mitochondrial outer membrane enzyme glycerol-3-phosphate acyltransferase esterifies an acyl-group to the sn-1 position of sn-glycerol 3-phosphate to form 1-acyl-sn-glycerol 3-phosphate (lysophosphatidic acid or LPA). Third, the enzyme 1-acyl-sn-glycerol-3-phosphate acyltransferase converts LPA into phosphatidic acid (PA or 1,2-diacyl-sn-glycerol 3-phosphate) by esterifying an acyl-group to the sn-2 position of the glycerol backbone. PA is then transferred to the inner mitochondrial membrane to continue cardiolipin synthesis. Fourth, magnesium-dependent phosphatidate cytidylyltransferase catalyzes the conversion of PA into CDP-diacylglycerol. Fifth, CDP-diacylglycerol--glycerol-3-phosphate 3-phosphatidyltransferase synthesizes phosphatidylglycerophosphate (PGP). Sixth, phosphatidylglycerophosphatase and protein-tyrosine phosphatase dephosphorylates PGP to form phosphatidylglycerol (PG). Last, cardiolipin synthase catalyzes the synthesis of cardiolipin by transferring a phosphatidyl group from a second CDP-diacylglycerol to PG. It requires a divalent metal cation cofactor. Newly synthesized cardiolipins undergo remodeling, a process carried out by the enzyme tafazzin. A mutated tafazzin gene disrupts this post-synthetic remodeling and causes Barth syndrome (BTHS), an X-linked human disease (PMID: 16973164). BTHS patients seem to lack acyl specificity and consequently, many potential cardiolipin species can exist (PMID: 16226238).

Steps:
1. NADH + Dihydroxyacetone phosphate + Hydrogen Ion => NAD + Glycerol 3-phosphate; catalysed by Glycerol-3-phosphate dehydrogenase [NAD(+)], cytoplasmic (GPD1)
2. Isotetradecanoyl-CoA + Glycerol 3-phosphate => Coenzyme A + LPA(i-14:0/0:0); catalysed by Glycerol-3-phosphate acyltransferase 1, mitochondrial (GPAM)
3. LPA(i-14:0/0:0) + Anteisotridecanoyl-CoA => Coenzyme A + PA(i-14:0/a-13:0); catalysed by 1-acyl-sn-glycerol-3-phosphate acyltransferase epsilon (AGPAT5)
4. Cytidine triphosphate + PA(i-14:0/a-13:0) => CDP-DG(i-14:0/a-13:0) + Pyrophosphate; catalysed by Phosphatidate cytidylyltransferase 2 (CDS2); EC 2.7.7.41
5. CDP-DG(i-14:0/a-13:0) + Glycerol 3-phosphate => Cytidine monophosphate + PGP(i-14:0/a-13:0); catalysed by CDP-diacylglycerol--glycerol-3-phosphate 3-phosphatidyltransferase, mitochondrial (PGS1); EC 2.7.8.5
6. Water + PGP(i-14:0/a-13:0) => PG(i-14:0/a-13:0) + Phosphate; catalysed by Phosphatidylglycerophosphatase and protein-tyrosine phosphatase 1 (PTPMT1)
7. CDP-DG(i-15:0/a-13:0) + PG(i-14:0/a-13:0) => Cytidine monophosphate + CL(i-14:0/a-13:0/i-15:0/a-13:0); catalysed by Cardiolipin synthase (CRLS1)

Linked pathways:
Glycolysis via Dihydroxyacetone phosphate

Proteins:
Phosphatidate cytidylyltransferase 2 (CDS2, O95674); Cardiolipin synthase (CRLS1, Q9UJA2); CDP-diacylglycerol--glycerol-3-phosphate 3-phosphatidyltransferase, mitochondrial (PGS1, Q32NB8); Glycerol-3-phosphate acyltransferase 1, mitochondrial (GPAM, Q9HCL2); Glycerol-3-phosphate dehydrogenase [NAD(+)], cytoplasmic (GPD1, P21695); Phosphatidylglycerophosphatase and protein-tyrosine phosphatase 1 (PTPMT1, Q8WUK0); 1-acyl-sn-glycerol-3-phosphate acyltransferase epsilon (AGPAT5, Q9NUQ2)

Metabolites:
Anteisotridecanoyl-CoA; CDP-DG(i-14:0/a-13:0); CDP-DG(i-15:0/a-13:0); CL(i-14:0/a-13:0/i-15:0/a-13:0); Coenzyme A; Cytidine monophosphate; Cytidine triphosphate; Dihydroxyacetone phosphate; Glycerol 3-phosphate; Hydrogen Ion; Isotetradecanoyl-CoA; LPA(i-14:0/0:0); NAD; NADH; PA(i-14:0/a-13:0); PG(i-14:0/a-13:0); PGP(i-14:0/a-13:0); Phosphate; Pyrophosphate; Water

References:
PMID 16678169, PMID 21173190, PMID 22409430, PMID 18238778, PMID 16460752, PMID 24549054, PMID 7772607, PMID 14702039, PMID 17974005